One subsystem of Skeletal Muscle ['T3(81360)'] (ACabbia/tissueModels-distance), a genome-scale metabolic model of an organism or community that the file does not name: 9 reactions and 24 genes.
The model file names no subsystems; reactions are grouped by the subsystem or pathway that their identifiers have in BiGG, VMH, KEGG or MetaCyc, so a group may be only a fragment of its pathway.

1. glycerol-3-phosphate acyltransferase
   fatty acyl-CoA + sn-glycerol 3-phosphate(2-) => 1-lysophosphatidic acid + coenzyme A(4-) + 2 H+  (cytoplasm)
   Genes: HGNC:24865 or HGNC:25193

2. 1-acylglycerol-3-phosphate O-acyltransferase 1
   fatty acyl-CoA + 1-lysophosphatidic acid => coenzyme A(4-) + 6 H+ + phosphatidate(2-)  (cytoplasm)
   Genes: HGNC:20880 or HGNC:20885 or HGNC:20886 or HGNC:25193 or HGNC:324 or HGNC:325 or HGNC:326

3. phosphatidic acid phosphatase
   H2O + phosphatidate(2-) => diglyceride + phosphate  (cytoplasm)
   Genes: HGNC:9228 or HGNC:9229 or HGNC:9230

4. diacylglycerol acyltransferase
   fatty acyl-CoA + diglyceride => coenzyme A(4-) + 4 H+ + triglyceride  (cytoplasm)
   Genes: HGNC:16940 or HGNC:2843

5. lipase
   H2O + triglyceride => fatty acid anion + diglyceride + H+  (cytoplasm)
   Genes: HGNC:1848 or HGNC:18590 or HGNC:6619 or HGNC:6677

6. lipase
   diglyceride + H2O => fatty acid anion + H+ + monoglyceride  (cytoplasm)
   Genes: HGNC:1848 or HGNC:6677

7. lipase
   H2O + monoglyceride => fatty acid anion + glycerol + H+  (cytoplasm)
   Genes: HGNC:17038

8. monoacylglycerol acyltransferase
   fatty acyl-CoA + monoglyceride => coenzyme A(4-) + diglyceride + 4 H+  (cytoplasm)
   Genes: HGNC:18210 or HGNC:23248

9. lipase
   H2O + triglyceride => fatty acid anion + diglyceride + H+  (extracellular space)
   Genes: HGNC:6619 or HGNC:6622 or HGNC:6623 or HGNC:6677 or HGNC:9155 or HGNC:9156

Genes: HGNC:20880, HGNC:20885, HGNC:20886, HGNC:25193, HGNC:324, HGNC:325, HGNC:326, HGNC:16940, HGNC:2843, HGNC:24865, HGNC:1848, HGNC:18590, HGNC:6619, HGNC:6677, HGNC:17038, HGNC:6622, HGNC:6623, HGNC:9155, HGNC:9156, HGNC:18210, HGNC:23248, HGNC:9228, HGNC:9229, HGNC:9230

Subsystem: Triacylglycerol Synthesis